Achromobacter xylosoxidans GCA_001276315.1 (cristalzucsd/Achromobacter_xylosoxidans): genome-scale metabolic model of Achromobacter xylosoxidans
File GCA_001276315.mat in the GitHub repository cristalzucsd/Achromobacter_xylosoxidans.

The model has 2119 reactions, 1767 metabolites and 1176 genes. Metabolites by compartment: cytoplasm 1009, periplasm 396, extracellular 362.
The model file names no subsystems; reactions are grouped by the subsystem or pathway that their identifiers have in BiGG, VMH, KEGG or MetaCyc, so a group may be only a fragment of its pathway.

Subsystems (reactions, genes):
- Exchange and demand reactions: 356, 0
- Transport, Inner Membrane: 260, 219
- Cofactor and Prosthetic Group Biosynthesis: 188, 155
- Alternate Carbon Metabolism: 169, 153
- Glycerophospholipid metabolism: 159, 31
- Nucleotide Salvage Pathway: 126, 59
- Cell Envelope Biosynthesis: 113, 66
- Transport, Outer Membrane Porin: 92, 38
- Inorganic Ion Transport and Metabolism: 78, 51
- Membrane Lipid Metabolism: 43, 42
- Transport: 40, 3
- Lipopolysaccharide Biosynthesis / Recycling: 38, 31
- Arginine and proline metabolism: 35, 32
- Oxidative Phosphorylation: 31, 74
- Murein Recycling: 31, 24
- Purine and Pyrimidine Biosynthesis: 27, 21
- Transport, Outer Membrane: 27, 13
- Tyrosine, Tryptophan, and Phenylalanine Metabolism: 22, 40
- Glycolysis / Gluconeogenesis: 19, 24
- Threonine and Lysine Metabolism: 19, 23
- Reactions with no subsystem: 19, 9
- Glycine and Serine Metabolism: 18, 31
- Nitrogen metabolism: 17, 18
- Methionine Metabolism: 17, 20
- Valine, leucine, and isoleucine metabolism: 16, 21
- Histidine metabolism: 14, 18
- Murein Biosynthesis: 14, 12
- Cysteine Metabolism: 13, 32
- Citric Acid Cycle: 11, 23
- Pentose phosphate pathway: 11, 11
- Pyruvate metabolism: 10, 12
- Alanine and Aspartate Metabolism: 9, 8
- Anaplerotic Reactions: 8, 10
- Folate Metabolism: 8, 18
- Metabolite Repair: 8, 2
- Methylglyoxal Metabolism: 6, 8
- Glutamate metabolism: 6, 12
- Intracellular demand: 6, 0
- Glyoxylate Metabolism: 5, 5
- Tyrosine metabolism: 4, 4
- Amino Acid Metabolism: 4, 0
- Valine, leucine and isoleucine degradation: 3, 7
- ROS Detoxification: 2, 4
- Alternate Carbon: 2, 1
- Biomass and maintenance functions: 2, 2
- Butanoate metabolism: 1, 2
- Nucleotides and nucleic acids: 1, 1
- Glycine, serine and threonine metabolism: 1, 1
- Alternate Carbon and Nitrogen source, Amines and Polyamines Metabolism: 1, 1
- Sulfite metabolism: 1, 2
- Other Amino Acid Metabolism: 1, 3
- Selenoamino acid metabolism: 1, 1
- Cofactor and Prosthetic Group Metabolism: 1, 7
- Iron uptake and metabolism: 1, 1
- Benzoate degradation: 1, 10
- Glutathione metabolism: 1, 1
- Terpenoid backbone biosynthesis: 1, 1
- Riboflavin metabolism: 1, 1

Biomass reaction E. coli biomass objective function (iML1515) - core - with 75.37 GAM estimate: 0.000714625 10-Formyltetrahydrofolate [cytoplasm] + 0.000714625 Pyridoxal 5'-phosphate [cytoplasm] + 0.000492846 Two disacharide linked murein units, tripeptide crosslinked tetrapeptide (A2pm->D-ala) (middle of chain) [periplasm] + 0.192098 L-Threonine [cytoplasm] + 0.000714625 Reduced glutathione [cytoplasm] + 0.000714625 Thiamine diphosphate [cytoplasm] + 0.000255337 Nickel [cytoplasm] + 0.000546247 Manganese [cytoplasm] + 2.24322e-05 Molybdopterin guanine dinucleotide [cytoplasm] + 0.000714625 Siroheme [cytoplasm] + 0.279582 L-Serine [cytoplasm] + 0.176177 CTP [cytoplasm] + 0.000894083 Acetyl-CoA [cytoplasm] + 0.237993 L-Arginine [cytoplasm] + 0.315858 L-Aspartate [cytoplasm] + 0.00109567 Two linked disacharide tripeptide murein units (uncrosslinked, middle of chain) [periplasm] + 0.000714625 5-Methyltetrahydrofolate [cytoplasm] + 0.00586762 Nicotinamide adenine dinucleotide [cytoplasm] + 0.00685773 Magnesium [cytoplasm] + 0.438244 L-Methionine [cytoplasm] + 0.010287 Ammonium [cytoplasm] + 0.000714625 Chorismate [cytoplasm] + 0.000269566 Zinc [cytoplasm] + 0.000714625 Ubiquinol-8 [cytoplasm] + 0.550902 L-Tyrosine [cytoplasm] + 0.0116256 L-Cysteine [cytoplasm] + 0.000714625 S-Adenosyl-L-methionine [cytoplasm] + 0.280834 L-Tryptophan [cytoplasm] + 0.111063 L-Lysine [cytoplasm] + 75.4606 ATP [cytoplasm] + 0.000714625 5,6,7,8-Tetrahydrofolate [cytoplasm] + 0.0197853 DTTP [cytoplasm] + 0.126409 Phosphatidylethanolamine (dihexadecanoyl, n-C16:0) [periplasm] + 0.0303372 Phosphatidylglycerol (dihexadecanoyl, n-C16:0) [periplasm] + 0.302691 Glycogen [cytoplasm] + 0.0417704 DCTP [cytoplasm] + 0.00842653 Cardiolipin (tetrahexadecanoyl, n-C16:0) [periplasm] + 0.000282021 Cardiolipin (tetraoctadec-11-enoyl, n-C18:1) [periplasm] + 0.00423127 Phosphatidylethanolamine (dioctadec-11-enoyl, n-C18:1) [periplasm] + 1.97629e-05 Co2+ [cytoplasm] + 0.0834495 UTP [cytoplasm] + 0.154303 Potassium [cytoplasm] + 0.00530832 Fe2+ [cytoplasm] + 0.0197611 DATP [cytoplasm] + 0.00143246 Nicotinamide adenine dinucleotide phosphate [cytoplasm] + 0.169985 L-Glutamate [cytoplasm] + 0.385286 L-Isoleucine [cytoplasm] + 0.000714625 Heme O [cytoplasm] + 0.00438347 Two linked disacharide tetrapeptide murein units (uncrosslinked, middle of chain) [periplasm] + 0.0839953 L-Glutamine [cytoplasm] + 0.00101551 Phosphatidylglycerol (dioctadec-11-enoyl, n-C18:1) [periplasm] + 0.00617235 Iron (Fe3+) [cytoplasm] + 2.24322e-05 Molybdopterin cytosine dinucleotide [cytoplasm] + 0.166992 L-Alanine [cytoplasm] + 0.537977 L-Phenylalanine [cytoplasm] + 0.000714625 5,10-Methylenetetrahydrofolate [cytoplasm] + 0.000560476 Copper [cytoplasm] + 0.000176253 Undecaprenyl diphosphate [cytoplasm] + 0.0152015 KDO(2)-lipid IV(A) [extracellular] + 70.457 H2O [cytoplasm] + 0.00411464 Calcium [cytoplasm] + 0.0813022 Glycine [cytoplasm] + 9.93425e-05 Malonyl CoA [cytoplasm] + 0.00443805 Two disacharide linked murein units, tetrapeptide corsslinked tetrapeptide (A2pm->D-ala) (middle of chain) [periplasm] + 0.00411464 Chloride [cytoplasm] + 0.00802618 Phosphatidylethanolamine (dihexadec-9enoyl, n-C16:1) [periplasm] + 0.00822014 L-Histidine [cytoplasm] + 2.05534e-05 [2Fe-2S] iron-sulfur cluster [cytoplasm] + 0.000714625 Riboflavin [cytoplasm] + 0.00192628 Phosphatidylglycerol (dihexadec-9-enoyl, n-C16:1) [periplasm] + 0.00342926 Sulfate [cytoplasm] + 0.106617 Putrescine [cytoplasm] + 0.17603 GTP [cytoplasm] + 6.4092e-06 Biotin [cytoplasm] + 0.000714625 Protoheme [cytoplasm] + 0.00107354 Nicotinamide adenine dinucleotide phosphate - reduced [cytoplasm] + 0.241178 L-Valine [cytoplasm] + 0.319096 L-Proline [cytoplasm] + 5.53361e-06 Molybdate [cytoplasm] + 0.000205534 [4Fe-4S] iron-sulfur cluster [cytoplasm] + 0.000144207 Nicotinamide adenine dinucleotide - reduced [cytoplasm] + 0.00184585 Coenzyme A [cytoplasm] + 0.192098 L-Asparagine [cytoplasm] + 0.315858 L-Leucine [cytoplasm] + 0.00054824 Three disacharide linked murein units (tetrapeptide crosslinked tetrapeptide (A2pm->D-ala) & tetrapeptide corsslinked tetrapeptide (A2pm->D-ala)) (middle of chain) [periplasm] + 0.0417354 DGTP [cytoplasm] + 0.000714625 Flavin adenine dinucleotide oxidized [cytoplasm] + 0.000314051 Succinyl-CoA [cytoplasm] + 0.000535079 Cardiolipin (tetrahexadec-9-enoyl, n-C16:1) [periplasm] => 75.3772 H+ [cytoplasm] + 75.3772 ADP [cytoplasm] + 75.3741 Phosphate [cytoplasm] + 0.642056 Diphosphate [cytoplasm]

Biomass reaction E. coli biomass objective function (iML1515) - WT - with 75.37 GAM estimate: 0.000223 10-Formyltetrahydrofolate [cytoplasm] + 0.000223 Pyridoxal 5'-phosphate [cytoplasm] + 0.000605 Two disacharide linked murein units, tripeptide crosslinked tetrapeptide (A2pm->D-ala) (middle of chain) [periplasm] + 0.246506 L-Threonine [cytoplasm] + 0.000223 Adenosylcobalamin [cytoplasm] + 0.000223 Reduced glutathione [cytoplasm] + 0.000223 Thiamine diphosphate [cytoplasm] + 0.000307 Nickel [cytoplasm] + 0.000658 Manganese [cytoplasm] + 7e-06 Molybdopterin guanine dinucleotide [cytoplasm] + 0.000223 Siroheme [cytoplasm] + 0.209684 L-Serine [cytoplasm] + 0.129799 CTP [cytoplasm] + 0.000279 Acetyl-CoA [cytoplasm] + 0.28742 L-Arginine [cytoplasm] + 0.234232 L-Aspartate [cytoplasm] + 0.001345 Two linked disacharide tripeptide murein units (uncrosslinked, middle of chain) [periplasm] + 0.000223 5-Methyltetrahydrofolate [cytoplasm] + 0.001787 Nicotinamide adenine dinucleotide [cytoplasm] + 0.008253 Magnesium [cytoplasm] + 0.149336 L-Methionine [cytoplasm] + 0.012379 Ammonium [cytoplasm] + 0.000223 Chorismate [cytoplasm] + 0.000324 Zinc [cytoplasm] + 0.000223 Ubiquinol-8 [cytoplasm] + 0.133993 L-Tyrosine [cytoplasm] + 0.088988 L-Cysteine [cytoplasm] + 0.000223 S-Adenosyl-L-methionine [cytoplasm] + 0.055234 L-Tryptophan [cytoplasm] + 0.333448 L-Lysine [cytoplasm] + 75.5522 ATP [cytoplasm] + 0.000223 5,6,7,8-Tetrahydrofolate [cytoplasm] + 0.024805 DTTP [cytoplasm] + 0.044164 Phosphatidylethanolamine (dihexadecanoyl, n-C16:0) [periplasm] + 0.010599 Phosphatidylglycerol (dihexadecanoyl, n-C16:0) [periplasm] + 0.154187 Glycogen [cytoplasm] + 0.025612 DCTP [cytoplasm] + 0.002944 Cardiolipin (tetrahexadecanoyl, n-C16:0) [periplasm] + 0.00118 Cardiolipin (tetraoctadec-11-enoyl, n-C18:1) [periplasm] + 0.008151 Core oligosaccharide lipid A [extracellular] + 0.017704 Phosphatidylethanolamine (dioctadec-11-enoyl, n-C18:1) [periplasm] + 2.4e-05 Co2+ [cytoplasm] + 0.140101 UTP [cytoplasm] + 0.18569 Potassium [cytoplasm] + 0.006388 Fe2+ [cytoplasm] + 0.024805 DATP [cytoplasm] + 0.000112 Nicotinamide adenine dinucleotide phosphate [cytoplasm] + 0.255712 L-Glutamate [cytoplasm] + 0.006744 Spermidine [cytoplasm] + 0.282306 L-Isoleucine [cytoplasm] + 0.000223 Heme O [cytoplasm] + 0.005381 Two linked disacharide tetrapeptide murein units (uncrosslinked, middle of chain) [periplasm] + 0.255712 L-Glutamine [cytoplasm] + 0.004249 Phosphatidylglycerol (dioctadec-11-enoyl, n-C18:1) [periplasm] + 0.007428 Iron (Fe3+) [cytoplasm] + 7e-06 Molybdopterin cytosine dinucleotide [cytoplasm] + 0.499149 L-Alanine [cytoplasm] + 0.180021 L-Phenylalanine [cytoplasm] + 0.000223 5,10-Methylenetetrahydrofolate [cytoplasm] + 0.000223 2-Demethylmenaquinol 8 [cytoplasm] + 0.000674 Copper [cytoplasm] + 3e-06 Lipoate (protein bound) [cytoplasm] + 5.5e-05 Undecaprenyl diphosphate [cytoplasm] + 70.0288 H2O [cytoplasm] + 0.004952 Calcium [cytoplasm] + 0.595297 Glycine [cytoplasm] + 3.1e-05 Malonyl CoA [cytoplasm] + 0.005448 Two disacharide linked murein units, tetrapeptide corsslinked tetrapeptide (A2pm->D-ala) (middle of chain) [periplasm] + 0.000223 Menaquinol 8 [cytoplasm] + 0.004952 Chloride [cytoplasm] + 0.03435 Phosphatidylethanolamine (dihexadec-9enoyl, n-C16:1) [periplasm] + 0.092056 L-Histidine [cytoplasm] + 2.5e-05 [2Fe-2S] iron-sulfur cluster [cytoplasm] + 0.000223 Riboflavin [cytoplasm] + 0.008244 Phosphatidylglycerol (dihexadec-9-enoyl, n-C16:1) [periplasm] + 0.004126 Sulfate [cytoplasm] + 0.03327 Putrescine [cytoplasm] + 0.209121 GTP [cytoplasm] + 2e-06 Biotin [cytoplasm] + 0.000223 Protoheme [cytoplasm] + 0.000335 Nicotinamide adenine dinucleotide phosphate - reduced [cytoplasm] + 0.411184 L-Valine [cytoplasm] + 0.214798 L-Proline [cytoplasm] + 7e-06 Molybdate [cytoplasm] + 0.000248 [4Fe-4S] iron-sulfur cluster [cytoplasm] + 4.5e-05 Nicotinamide adenine dinucleotide - reduced [cytoplasm] + 0.000168 Coenzyme A [cytoplasm] + 0.234232 L-Asparagine [cytoplasm] + 0.437778 L-Leucine [cytoplasm] + 0.000223 Enterochelin [cytoplasm] + 0.000673 Three disacharide linked murein units (tetrapeptide crosslinked tetrapeptide (A2pm->D-ala) & tetrapeptide corsslinked tetrapeptide (A2pm->D-ala)) (middle of chain) [periplasm] + 0.025612 DGTP [cytoplasm] + 0.000223 Flavin adenine dinucleotide oxidized [cytoplasm] + 9.8e-05 Succinyl-CoA [cytoplasm] + 0.00229 Cardiolipin (tetrahexadec-9-enoyl, n-C16:1) [periplasm] => 75.3772 H+ [cytoplasm] + 75.3772 ADP [cytoplasm] + 75.3732 Phosphate [cytoplasm] + 0.749831 Diphosphate [cytoplasm]